bin17.fa_assembly.RAST.mdl (vicru93/Community-scale-metabolic-modelling-in-AD): Citrate cycle (TCA cycle)
Organism: an organism or community that the file does not name
12 reactions and 27 genes.
The model file names no subsystems; reactions are grouped by the subsystem or pathway that their identifiers have in BiGG, VMH, KEGG or MetaCyc, so a group may be only a fragment of its pathway.

1. (S)-malate:NAD+ oxidoreductase, EC 1.1.1.299, 1.1.1.37
   NAD + L-Malate <-> NADH + Oxaloacetate + H+  (cytosol)
   Genes: bin17.fa_assembly.RAST.CDS.1245 and bin17.fa_assembly.RAST.CDS.1245_mRNA

2. acetyl-CoA:oxaloacetate C-acetyltransferase (thioester-hydrolysing), EC 2.3.3.1, 2.3.3.16, 2.3.3.3, 4.1.3.7
   H2O + Acetyl-CoA + Oxaloacetate -> CoA + H+ + Citrate  (cytosol)
   Genes: bin17.fa_assembly.RAST.CDS.283 and bin17.fa_assembly.RAST.CDS.1708 and bin17.fa_assembly.RAST.CDS.283_mRNA and bin17.fa_assembly.RAST.CDS.1708_mRNA

3. citrate hydro-lyase (cis-aconitate-forming), EC 4.2.1.3, 4.2.1.4
   Citrate <-> H2O + cis-Aconitate  (cytosol)
   Genes: bin17.fa_assembly.RAST.CDS.569 and bin17.fa_assembly.RAST.CDS.569_mRNA

4. isocitrate hydro-lyase (cis-aconitate-forming), EC 4.2.1.3
   Isocitrate <-> H2O + cis-Aconitate  (cytosol)
   Genes: bin17.fa_assembly.RAST.CDS.569 and bin17.fa_assembly.RAST.CDS.569_mRNA

5. Succinate:CoA ligase (ADP-forming), EC 6.2.1.5
   ATP + CoA + Succinate <-> ADP + Phosphate + Succinyl-CoA  (cytosol)
   Genes: bin17.fa_assembly.RAST.CDS.1152 and bin17.fa_assembly.RAST.CDS.1152_mRNA and bin17.fa_assembly.RAST.CDS.1991_mRNA and bin17.fa_assembly.RAST.CDS.1991

6. succinyl-CoA:enzyme N6-(dihydrolipoyl)lysine S-succinyltransferase, EC 2.3.1.61
   Succinyl-CoA + Dihydrolipoamide <-> CoA + S-Succinyldihydrolipoamide  (cytosol)
   Genes: bin17.fa_assembly.RAST.CDS.182 and bin17.fa_assembly.RAST.CDS.182_mRNA

7. 3-Carboxy-1-hydroxypropyl-ThPP:lipoamde, EC 1.2.4.2
   Lipoamide + 3-Carboxy-1-hydroxypropyl-ThPP <-> TPP + S-Succinyldihydrolipoamide  (cytosol)
   Genes: bin17.fa_assembly.RAST.CDS.183_mRNA and bin17.fa_assembly.RAST.CDS.183

8. 2-Oxoglutarate:Thiamin diphosphate 2-oxidoreductase(decarboxylating, EC 1.2.4.2
   2-Oxoglutarate + TPP + H+ -> CO2 + 3-Carboxy-1-hydroxypropyl-ThPP  (cytosol)
   Genes: bin17.fa_assembly.RAST.CDS.183_mRNA and bin17.fa_assembly.RAST.CDS.183

9. (S)-malate hydro-lyase (fumarate-forming), EC 4.2.1.2
   L-Malate <-> H2O + Fumarate  (cytosol)
   Genes: (bin17.fa_assembly.RAST.CDS.2087 and bin17.fa_assembly.RAST.CDS.2087_mRNA) or (bin17.fa_assembly.RAST.CDS.565_mRNA and bin17.fa_assembly.RAST.CDS.565)

10. Isocitrate:NADP+ oxidoreductase (decarboxylating), EC 1.1.1.42
   NADP + Isocitrate <-> NADPH + H+ + Oxalosuccinate  (cytosol)
   Genes: bin17.fa_assembly.RAST.CDS.561 and bin17.fa_assembly.RAST.CDS.561_mRNA

11. oxalosuccinate carboxy-lyase (2-oxoglutarate-forming), EC 1.1.1.42, 4.1.1.-
   H+ + Oxalosuccinate -> CO2 + 2-Oxoglutarate  (cytosol)
   Genes: bin17.fa_assembly.RAST.CDS.561 and bin17.fa_assembly.RAST.CDS.561_mRNA

12. 2-oxoglutarate:ferredoxin oxidoreductase (decarboxylating), EC 1.2.7.3
   CoA + 2-Oxoglutarate + 2 Oxidizedferredoxin -> CO2 + H+ + Succinyl-CoA + 2 Reducedferredoxin  (cytosol)
   Genes: bin17.fa_assembly.RAST.CDS.1723 and bin17.fa_assembly.RAST.CDS.1936 and bin17.fa_assembly.RAST.CDS.1722 and bin17.fa_assembly.RAST.CDS.1937 and bin17.fa_assembly.RAST.CDS.1724

Genes: bin17.fa_assembly.RAST.CDS.561, bin17.fa_assembly.RAST.CDS.561_mRNA, bin17.fa_assembly.RAST.CDS.183_mRNA, bin17.fa_assembly.RAST.CDS.183, bin17.fa_assembly.RAST.CDS.182, bin17.fa_assembly.RAST.CDS.182_mRNA, bin17.fa_assembly.RAST.CDS.1245, bin17.fa_assembly.RAST.CDS.1245_mRNA, bin17.fa_assembly.RAST.CDS.1152, bin17.fa_assembly.RAST.CDS.1152_mRNA, bin17.fa_assembly.RAST.CDS.1991_mRNA, bin17.fa_assembly.RAST.CDS.1991, bin17.fa_assembly.RAST.CDS.2087, bin17.fa_assembly.RAST.CDS.2087_mRNA, bin17.fa_assembly.RAST.CDS.565_mRNA, bin17.fa_assembly.RAST.CDS.565, bin17.fa_assembly.RAST.CDS.569, bin17.fa_assembly.RAST.CDS.569_mRNA, bin17.fa_assembly.RAST.CDS.283, bin17.fa_assembly.RAST.CDS.1708, bin17.fa_assembly.RAST.CDS.283_mRNA, bin17.fa_assembly.RAST.CDS.1708_mRNA, bin17.fa_assembly.RAST.CDS.1723, bin17.fa_assembly.RAST.CDS.1936, bin17.fa_assembly.RAST.CDS.1722, bin17.fa_assembly.RAST.CDS.1937, bin17.fa_assembly.RAST.CDS.1724